D-Amino acid metabolism - Rickettsia prowazekii Breinl
KEGG pathway rpl00470
Organism: Rickettsia prowazekii Breinl (Prokaryotes > Bacteria > Alphaproteobacteria > Rickettsia)
Derived from the reference map by orthology, which does not show that the pathway is active here.
Class: Metabolism > Metabolism of other amino acids

[Reactions]
L-Alanine <=> D-Alanine (R00401, EC 5.1.1.1). Catalysed by alanine racemase: H375_5350.
D-Alanine => D-Alanyl-D-alanine. ATP + 2 D-Alanine <=> ADP + Orthophosphate + D-Alanyl-D-alanine (R01150, EC 6.3.2.4). Catalysed by D-alanine-D-alanine ligase: H375_3680.
D-Glutamate => UDP-N-acetylmuramoyl-L-alanyl-D-glutamate. ATP + UDP-N-acetylmuramoyl-L-alanine + D-Glutamate <=> ADP + Orthophosphate + UDP-N-acetylmuramoyl-L-alanyl-D-glutamate (R02783, EC 6.3.2.9). Catalysed by UDP-N-acetylmuramoylalanine--D-glutamate ligase: H375_1990.
LL-2,6-Diaminoheptanedioate <=> meso-2,6-Diaminoheptanedioate (R02735, EC 5.1.1.7). Catalysed by diaminopimelate epimerase: H375_1940.
